Leaf359 (apachecolab/GEM-Generation-Pipeline): Thiamine metabolism
Organism: an organism or community that the file does not name
7 reactions and 4 genes.

reaction | equation | compartment | EC | gene rule | PMID
PMPK: Phosphomethylpyrimidine kinase | 4-Amino-2-methyl-5-phosphomethylpyrimidine + ATP → 2-Methyl-4-amino-5-hydroxymethylpyrimidine diphosphate + ADP | cytosol | 2.7.4.7 | - | -
TMPPP: Thiamine-phosphate diphosphorylase | 2-Methyl-4-amino-5-hydroxymethylpyrimidine diphosphate + 4-Methyl-5-(2-phosphoethyl)-thiazole + H+ → Diphosphate + Thiamin monophosphate | cytosol | 2.5.1.3 | - | -
TMPK: Thiamine-phosphate kinase | ATP + Thiamin monophosphate → ADP + Thiamine diphosphate | cytosol | 2.7.4.16 | WP_056067656.1 | -
THZPSN: Thiazole phosphate synthesis | ATP + L-Cysteine + 1-deoxy-D-xylulose 5-phosphate + L-Tyrosine → 4-Hydroxy-benzyl alcohol + 4-Methyl-5-(2-phosphoethyl)-thiazole + L-Alanine + AMP + CO_2 + H_2O + H+ + Diphosphate | cytosol | - | WP_056066102.1 | -
AHMMPS_1: 4 amino 5 hydroxymethyl 2 methylpyrimidine synthetase | 5-amino-1-(5-phospho-D-ribosyl)imidazole + H_2O → 4-Amino-5-hydroxymethyl-2-methylpyrimidine + Glycolaldehyde + 0.5 O_2 + Phosphate | cytosol | - | WP_056070169.1 | -
THZPSN_1: Thiazole phosphate synthesis | ATP + L-Cysteine + 1-deoxy-D-xylulose 5-phosphate + L-Tyrosine → 4-Hydroxy-benzyl alcohol + 4-Methyl-5-(2-phosphoethyl)-thiazole + L-Alanine + AMP + CO_2 + H_2O + H+ + Diphosphate | cytosol | - | WP_056070856.1 | -
TMK: Thiamine kinase | ATP + Thiamin → ADP + H+ + Thiamin monophosphate | cytosol | 2.7.1.89 | - | -

Genes: WP_056070169.1, WP_056066102.1, WP_056070856.1, WP_056067656.1